Limosilactobacillus_vaginalis_MAG_01__testmultiplegenomes.RAST.fbamodel (TheMEMOLab/SalmonMicrobialGenomeAtlas_SMGA): Glycerophospholipid metabolism
Organism: Limosilactobacillus vaginalis
4 reactions and 2 genes.
The model file names no subsystems; reactions are grouped by the subsystem or pathway that their identifiers have in BiGG, VMH, KEGG or MetaCyc, so a group may be only a fragment of its pathway.

reaction | equation | compartment | EC | gene rule | PMID
sn-Glycero-3-phosphocholine glycerophosphohydrolase | H2O + Glycerophosphocholine => H+ + Glycerol-3-phosphate + Choline | cytosol_0 | 3.1.4.2, 3.1.4.46 | Limosilactobacillus_vaginalis_MAG_01__testmultiplegenomes.RAST.CDS.374 | -
sn-Glycerol-3-phosphate:NADP+ 2-oxidoreductase | NADP + Glycerol-3-phosphate <=> NADPH + H+ + Glycerone-phosphate | cytosol_0 | 1.1.1.94 | Limosilactobacillus_vaginalis_MAG_01__testmultiplegenomes.RAST.CDS.800 | -
sn-Glycerol-3-phosphate:NAD+ 2-oxidoreductase | NAD + Glycerol-3-phosphate <=> NADH + H+ + Glycerone-phosphate | cytosol_0 | 1.1.1.8, 1.1.1.94 | Limosilactobacillus_vaginalis_MAG_01__testmultiplegenomes.RAST.CDS.800 | -
sn-Glycero-3-phosphoethanolamine glycerophosphohydrolase | H2O + Glycerophosphoethanolamine => H+ + Glycerol-3-phosphate + Aminoethanol | cytosol_0 | 3.1.4.2, 3.1.4.46 | Limosilactobacillus_vaginalis_MAG_01__testmultiplegenomes.RAST.CDS.374 | -

Genes: Limosilactobacillus_vaginalis_MAG_01__testmultiplegenomes.RAST.CDS.800, Limosilactobacillus_vaginalis_MAG_01__testmultiplegenomes.RAST.CDS.374